Aromatic Compounds Degradation, Phenylacetyl CoA Catabolom in Streptomyces coelicolor A3(2)
Subsystem of scoGEM, a genome-scale metabolic model of Streptomyces coelicolor A3(2). It holds 1 reaction.
The model file names no subsystems; reactions are grouped by the subsystem or pathway that their identifiers have in BiGG, VMH, KEGG or MetaCyc, so a group may be only a fragment of its pathway.

- H+ + Phenylpyruvate -> CO2 + Phenylacetaldehyde in the cytoplasm. phenylpyruvate decarboxylase (EC 4.1.1.43), no gene assigned.